PWY-8427 in Diaphorobacter nitroreducens
Subsystem of Diaphorobacter-nitroreducens (paromita98/RECONSTRUCTION-OF-GENOME-SCALE-METABOLIC-MODEL), a genome-scale metabolic model of Diaphorobacter nitroreducens. It holds 25 reactions and 9 genes.

reaction | equation | compartment | EC | gene rule | PMID
rxn05329_c0: (3R)-3-Hydroxybutanoyl-[acyl-carrier-protein] hydro-lyase | (R)-3-Hydroxybutanoyl-[acyl-carrier protein] -> H2O + But-2-enoyl-[acyl-carrier protein] | cytosol | 4.2.1.59, 4.2.1.58, 4.2.1.60, 4.2.1.61 | NZ_CP016278_1_1669303_1668869 or NZ_CP016278_1_2683943_2683434 | -
rxn07981_c0: 3-hydroxyacyl-[acyl-carrier-protein] dehydratase (n-C4:0) | (R)-3-Hydroxyacyl-[acyl-carrier protein] <-> H2O + But-2-enoyl-[acyl-carrier protein] | cytosol | 4.2.1.59, 4.2.1.58, 4.2.1.60, 4.2.1.61 | NZ_CP016278_1_1669303_1668869 or NZ_CP016278_1_2683943_2683434 | -
rxn05330_c0: (3R)-3-Hydroxybutanoyl-[acyl-carrier-protein] hydro-lyase | D-3-Hydroxyhexanoyl-[acp] <-> H2O + (2E)-Hexenoyl-[acp] | cytosol | 2.3.1.86 | NZ_CP016278_1_1669303_1668869 or NZ_CP016278_1_2143657_2142218 or NZ_CP016278_1_2519788_2518397 or NZ_CP016278_1_2683943_2683434 or NZ_CP016278_1_291452_293074 or NZ_CP016278_1_3121059_3119557 or NZ_CP016278_1_3744512_3746128 or NZ_CP016278_1_676449_678056 | -
rxn05332_c0: (3R)-3-Hydroxypalmitoyl-[acyl-carrier-protein] hydro-lyase | R-3-hydroxypalmitoyl-acyl-carrierprotein- <-> H2O + (2E)-Hexadecenoyl-[acp] | cytosol | 2.3.1.86 | NZ_CP016278_1_1669303_1668869 or NZ_CP016278_1_2143657_2142218 or NZ_CP016278_1_2519788_2518397 or NZ_CP016278_1_2683943_2683434 or NZ_CP016278_1_291452_293074 or NZ_CP016278_1_3121059_3119557 or NZ_CP016278_1_3744512_3746128 or NZ_CP016278_1_676449_678056 | -
rxn05334_c0: (3R)-3-Hydroxybutanoyl-[acyl-carrier-protein] hydro-lyase | (R)-3-Hydroxyoctanoyl-[acyl-carrier protein] -> H2O + (2E)-Octenoyl-[acp] | cytosol | 2.3.1.86 | NZ_CP016278_1_1669303_1668869 or NZ_CP016278_1_2143657_2142218 or NZ_CP016278_1_2519788_2518397 or NZ_CP016278_1_2683943_2683434 or NZ_CP016278_1_291452_293074 or NZ_CP016278_1_3121059_3119557 or NZ_CP016278_1_3744512_3746128 or NZ_CP016278_1_676449_678056 | -
rxn05335_c0: (3R)-3-Hydroxypalmitoyl-[acyl-carrier-protein] hydro-lyase | HMA <-> H2O + (2E)-Tetradecenoyl-[acp] | cytosol | 2.3.1.86 | NZ_CP016278_1_1669303_1668869 or NZ_CP016278_1_2143657_2142218 or NZ_CP016278_1_2519788_2518397 or NZ_CP016278_1_2683943_2683434 or NZ_CP016278_1_291452_293074 or NZ_CP016278_1_3121059_3119557 or NZ_CP016278_1_3744512_3746128 or NZ_CP016278_1_676449_678056 | -
rxn05336_c0: (3R)-3-Hydroxypalmitoyl-[acyl-carrier-protein]:NADP+ oxidoreductase | NADP + R-3-hydroxypalmitoyl-acyl-carrierprotein- <-> H+ + NADPH + 3-oxohexadecanoyl-acp | cytosol | 2.3.1.86 | NZ_CP016278_1_131972_132709 or NZ_CP016278_1_2143657_2142218 or NZ_CP016278_1_2519788_2518397 or NZ_CP016278_1_291452_293074 or NZ_CP016278_1_3121059_3119557 or NZ_CP016278_1_3744512_3746128 or NZ_CP016278_1_676449_678056 | -
rxn05337_c0: (3R)-3-Hydroxyhexanoyl-[acyl-carrier-protein]:NADP+ oxidoreductase | NADP + D-3-Hydroxyhexanoyl-[acp] <-> H+ + NADPH + 3-Oxohexanoyl-[acp] | cytosol | 2.3.1.86 | NZ_CP016278_1_131972_132709 or NZ_CP016278_1_2143657_2142218 or NZ_CP016278_1_2519788_2518397 or NZ_CP016278_1_291452_293074 or NZ_CP016278_1_3121059_3119557 or NZ_CP016278_1_3744512_3746128 or NZ_CP016278_1_676449_678056 | -
rxn05338_c0: (3R)-3-Hydroxydecanoyl-[acyl-carrier-protein]:NADP+ oxidoreductase | H+ + NADPH + 3-oxodecanoyl-acp -> NADP + (R)-3-Hydroxydecanoyl-[acyl-carrier protein] | cytosol | 2.3.1.86 | NZ_CP016278_1_131972_132709 or NZ_CP016278_1_2143657_2142218 or NZ_CP016278_1_2519788_2518397 or NZ_CP016278_1_291452_293074 or NZ_CP016278_1_3121059_3119557 or NZ_CP016278_1_3744512_3746128 or NZ_CP016278_1_676449_678056 | -
rxn05333_c0: (3R)-3-Hydroxybutanoyl-[acyl-carrier-protein] hydro-lyase | (R)-3-Hydroxydecanoyl-[acyl-carrier protein] <-> H2O + (2E)-Decenoyl-[acp] | cytosol | 2.3.1.86 | NZ_CP016278_1_1669303_1668869 or NZ_CP016278_1_2143657_2142218 or NZ_CP016278_1_2519788_2518397 or NZ_CP016278_1_2683943_2683434 or NZ_CP016278_1_291452_293074 or NZ_CP016278_1_3121059_3119557 or NZ_CP016278_1_3744512_3746128 or NZ_CP016278_1_676449_678056 | -
rxn05339_c0: (3R)-3-Hydroxybutanoyl-[acyl-carrier protein]:NADP+ oxidoreductase | NADP + (R)-3-Hydroxybutanoyl-[acyl-carrier protein] <-> H+ + NADPH + Acetoacetyl-ACP | cytosol | 2.3.1.86 | NZ_CP016278_1_131972_132709 or NZ_CP016278_1_2143657_2142218 or NZ_CP016278_1_2519788_2518397 or NZ_CP016278_1_291452_293074 or NZ_CP016278_1_3121059_3119557 or NZ_CP016278_1_3744512_3746128 or NZ_CP016278_1_676449_678056 | -
rxn05340_c0: (3R)-3-Hydroxydodecanoyl-[acyl-carrier-protein]:NADP+ oxidoreductase | NADP + D-3-Hydroxydodecanoyl-[acp] <-> H+ + NADPH + 3-oxododecanoyl-acp | cytosol | 2.3.1.86 | NZ_CP016278_1_131972_132709 or NZ_CP016278_1_2143657_2142218 or NZ_CP016278_1_2519788_2518397 or NZ_CP016278_1_291452_293074 or NZ_CP016278_1_3121059_3119557 or NZ_CP016278_1_3744512_3746128 or NZ_CP016278_1_676449_678056 | -
rxn05341_c0: (3R)-3-Hydroxyoctanoyl-[acyl-carrier-protein]:NADP+ oxidoreductase | NADP + (R)-3-Hydroxyoctanoyl-[acyl-carrier protein] <-> H+ + NADPH + 3-oxooctanoyl-acp | cytosol | 2.3.1.86 | NZ_CP016278_1_131972_132709 or NZ_CP016278_1_2143657_2142218 or NZ_CP016278_1_2519788_2518397 or NZ_CP016278_1_291452_293074 or NZ_CP016278_1_3121059_3119557 or NZ_CP016278_1_3744512_3746128 or NZ_CP016278_1_676449_678056 | -
rxn05342_c0: (3R)-3-Hydroxytetradecanoyl-[acyl-carrier-protein]:NADP+ oxidoreductase | NADP + HMA <-> H+ + NADPH + 3-oxotetradecanoyl-acp | cytosol | 2.3.1.86 | NZ_CP016278_1_131972_132709 or NZ_CP016278_1_2143657_2142218 or NZ_CP016278_1_2519788_2518397 or NZ_CP016278_1_291452_293074 or NZ_CP016278_1_3121059_3119557 or NZ_CP016278_1_3744512_3746128 or NZ_CP016278_1_676449_678056 | -
rxn06698_c0: (3R)-3-Hydroxypalmitoyl-[acyl-carrier protein] hydro-lyase | R-3-hydroxypalmitoyl-acyl-carrierprotein- <-> H2O + 2-Hexadecenoyl-[acyl-carrier protein] | cytosol | 4.2.1.59, 4.2.1.58, 4.2.1.60, 4.2.1.61 | NZ_CP016278_1_1669303_1668869 or NZ_CP016278_1_2683943_2683434 | -
rxn07987_c0: 3-oxoacyl-[acyl-carrier-protein] reductase (n-C12:1) | H+ + NADPH + 3-oxo-cis-dodec-5-enoyl-[acyl-carrier protein] <-> NADP + (R)-3-hydroxy-cis-dodec-5-enoyl-[acyl-carrier protein] | cytosol | 1.1.1.100 | NZ_CP016278_1_131972_132709 | -
rxn07976_c0: 3-hydroxyacyl-[acyl-carrier-protein] dehydratase (n-C12:1) | (R)-3-hydroxy-cis-dodec-5-enoyl-[acyl-carrier protein] -> H2O + trans-3-cis-5-dodecenoyl-[acyl-carrier protein] | cytosol | 4.2.1.59, 4.2.1.58, 4.2.1.60, 4.2.1.61 | NZ_CP016278_1_1669303_1668869 or NZ_CP016278_1_2683943_2683434 | -
rxn07989_c0: 3-oxoacyl-[acyl-carrier-protein] reductase (n-C14:1) | H+ + NADPH + 3-oxo-cis-myristol-7-eoyl-[acyl-carrier protein] <-> NADP + (R)-3-hydroxy-cis-myristol-7-eoyl-[acyl-carrier protein] | cytosol | 1.1.1.100 | NZ_CP016278_1_131972_132709 | -
rxn07977_c0: 3-hydroxyacyl-[acyl-carrier-protein] dehydratase (n-C14:1) | (R)-3-hydroxy-cis-myristol-7-eoyl-[acyl-carrier protein] -> H2O + trans-3-cis-7-myristoleoyl-[acyl-carrier protein] | cytosol | 4.2.1.59, 4.2.1.58, 4.2.1.60, 4.2.1.61 | NZ_CP016278_1_1669303_1668869 or NZ_CP016278_1_2683943_2683434 | -
rxn07991_c0: 3-oxoacyl-[acyl-carrier-protein] reductase (n-C16:1) | H+ + NADPH + 3-oxo-cis-palm-9-eoyl-[acyl-carrier protein] <-> NADP + (R)-3-hydroxy-cis-palm-9-eoyl-[acyl-carrier protein] | cytosol | 1.1.1.100 | NZ_CP016278_1_131972_132709 | -
rxn07978_c0: 3-hydroxyacyl-[acyl-carrier-protein] dehydratase (n-C16:1) | (R)-3-hydroxy-cis-palm-9-eoyl-[acyl-carrier protein] -> H2O + trans-3-cis-9-palmitoleoyl-[acyl-carrier protein] | cytosol | 4.2.1.59, 4.2.1.58, 4.2.1.60, 4.2.1.61 | NZ_CP016278_1_1669303_1668869 or NZ_CP016278_1_2683943_2683434 | -
rxn07992_c0: 3-oxoacyl-[acyl-carrier-protein] reductase (n-C18:0) | H+ + NADPH + 3-Oxooctadecanoyl-[acyl-carrier protein] <-> NADP + R-3-Hydroxyoctadecanoyl-acyl-carrierprotein- | cytosol | 1.1.1.100 | NZ_CP016278_1_131972_132709 | -
rxn07979_c0: 3-hydroxyacyl-[acyl-carrier-protein] dehydratase (n-C18:0) | R-3-Hydroxyoctadecanoyl-acyl-carrierprotein- -> H2O + trans-octadec-2-enoyl-[acyl-carrier protein] | cytosol | 4.2.1.59, 4.2.1.58, 4.2.1.60, 4.2.1.61 | NZ_CP016278_1_1669303_1668869 or NZ_CP016278_1_2683943_2683434 | -
rxn07993_c0: 3-oxoacyl-[acyl-carrier-protein] reductase (n-C18:1) | H+ + NADPH + 3-oxo-cis-vacc-11-enoyl-[acyl-carrier protein] <-> NADP + (R)-3-hydroxy-cis-vacc-11-enoyl-[acyl-carrier protein] | cytosol | 1.1.1.100 | NZ_CP016278_1_131972_132709 | -
rxn07980_c0: 3-hydroxyacyl-[acyl-carrier-protein] dehydratase (n-C18:1) | (R)-3-hydroxy-cis-vacc-11-enoyl-[acyl-carrier protein] -> H2O + trans-3-cis-11-vacceoyl-[acyl-carrier protein] | cytosol | 4.2.1.59, 4.2.1.58, 4.2.1.60, 4.2.1.61 | NZ_CP016278_1_1669303_1668869 or NZ_CP016278_1_2683943_2683434 | -